Path2Models BMID000000140801: Fatty acid biosynthesis
Organism: Nitratiruptor sp. (strain SB155-2)
44 reactions and 11 genes.
The model assigns no subsystems; reactions are grouped by the KEGG pathway of their KEGG reaction, so a group may be only a fragment of its pathway. Arrows are two-way because the pipeline did not curate directions.

reaction | equation | compartment | EC | gene rule | PMID
MNXR1839_i: R07765 | H(+) + NADH(2-) + (2E)-Octadecenoyl-[acp] ⇌ Octadecanoyl-[acyl-carrier protein] + NAD(+) | intracellular | 1.3.1.93 | NIS_1489 | -
MNXR1835_i: Hexadecanoyl-[acyl-carrier protein]:malonyl-CoA C-acyltransferase(decarboxylating, oxoacyl- and enoyl-reducing) | H(+) + NADH(2-) + trans-Hexadec-2-enoyl-[acp] ⇌ NAD(+) + palmitoyl-[acyl-carrier protein] | intracellular | 1.3.1.9, 2.3.1.86 | NIS_1489 | -
MNXR36453_i: R07762 | CO(2) + 3-Oxostearoyl-[acp] + holo-[acyl-carrier protein] ⇌ carboxyacetyl-[acyl-carrier protein] + palmitoyl-[acyl-carrier protein] | intracellular | 2.3.1.179, 2.3.1.199, 2.3.1.41 | NIS_0315 | -
MNXR1836_i: Hexadecanoyl-[acyl-carrier protein:malonyl-CoA C-acyltransferase(decarboxylating, oxoacyl- and enoyl-reducing and thioester-hydrolysing) | H(+) + trans-Hexadec-2-enoyl-[acp] + NADPH ⇌ NADP(+) + palmitoyl-[acyl-carrier protein] | intracellular | 1.3.1.10, 2.3.1.85 | NIS_1489 | -
MNXR192_i: R07763 | H(+) + 3-Oxostearoyl-[acp] + NADPH ⇌ 3-Hydroxyoctadecanoyl-[acp] + NADP(+) | intracellular | 1.1.1.100 | NIS_0313 | -
MNXR148_i: R07764 | H2O + (2E)-Octadecenoyl-[acp] ⇌ 3-Hydroxyoctadecanoyl-[acp] | intracellular | 4.2.1.134 | NIS_0540 | -
MNXR190_i: (3R)-3-Hydroxypalmitoyl-[acyl-carrier-protein]:NADP+ oxidoreductase | H(+) + 3-oxopalmitoyl-[acyl-carrier protein] + NADPH ⇌ (3R)-3-Hydroxypalmitoyl-[acyl-carrier protein] + NADP(+) | intracellular | 1.1.1.100, 2.3.1.85, 2.3.1.86 | NIS_0313 | -
MNXR146_i: (3R)-3-Hydroxypalmitoyl-[acyl-carrier-protein] hydro-lyase | H2O + trans-Hexadec-2-enoyl-[acp] ⇌ (3R)-3-Hydroxypalmitoyl-[acyl-carrier protein] | intracellular | 2.3.1.85, 2.3.1.86, 4.2.1.59, 4.2.1.61 | NIS_0540 | -
MNXR188_i: (3R)-3-Hydroxytetradecanoyl-[acyl-carrier-protein]:NADP+ oxidoreductase | H(+) + 3-Oxotetradecanoyl-[acp] + NADPH ⇌ (3R)-3-Hydroxytetradecanoyl-[acyl-carrier protein] + NADP(+) | intracellular | 1.1.1.100, 2.3.1.85, 2.3.1.86 | NIS_0313 | -
MNXR144_i: (3R)-3-Hydroxypalmitoyl-[acyl-carrier-protein] hydro-lyase | H2O + trans-Tetradec-2-enoyl-[acp] ⇌ (3R)-3-Hydroxytetradecanoyl-[acyl-carrier protein] | intracellular | 2.3.1.85, 2.3.1.86, 4.2.1.59, 4.2.1.61 | NIS_0540 | -
MNXR186_i: (3R)-3-Hydroxydodecanoyl-[acyl-carrier-protein]:NADP+ oxidoreductase | H(+) + 3-Oxododecanoyl-[acp] + NADPH ⇌ (R)-3-Hydroxydodecanoyl-[acp] + NADP(+) | intracellular | 1.1.1.100, 2.3.1.85, 2.3.1.86 | NIS_0313 | -
MNXR142_i: (3R)-3-Hydroxybutanoyl-[acyl-carrier-protein] hydro-lyase | H2O + trans-Dodec-2-enoyl-[acp] ⇌ (R)-3-Hydroxydodecanoyl-[acp] | intracellular | 2.3.1.85, 2.3.1.86, 4.2.1.58, 4.2.1.59, 4.2.1.60, 4.2.1.61 | NIS_0540 | -
MNXR185_i: (3R)-3-Hydroxydecanoyl-[acyl-carrier-protein]:NADP+ oxidoreductase | H(+) + 3-Oxodecanoyl-[acp] + NADPH ⇌ (3R)-3-Hydroxydecanoyl-[acyl-carrier protein] + NADP(+) | intracellular | 1.1.1.100, 2.3.1.85, 2.3.1.86 | NIS_0313 | -
MNXR141_i: (3R)-3-Hydroxybutanoyl-[acyl-carrier-protein] hydro-lyase | H2O + trans-Dec-2-enoyl-[acp] ⇌ (3R)-3-Hydroxydecanoyl-[acyl-carrier protein] | intracellular | 2.3.1.85, 2.3.1.86, 4.2.1.58, 4.2.1.59, 4.2.1.60, 4.2.1.61 | NIS_0540 | -
MNXR196_i: (3R)-3-Hydroxyoctanoyl-[acyl-carrier-protein]:NADP+ oxidoreductase | H(+) + 3-Oxooctanoyl-[acp] + NADPH ⇌ (3R)-3-Hydroxyoctanoyl-[acyl-carrier protein] + NADP(+) | intracellular | 1.1.1.100, 2.3.1.85, 2.3.1.86 | NIS_0313 | -
MNXR152_i: (3R)-3-Hydroxybutanoyl-[acyl-carrier-protein] hydro-lyase | H2O + trans-Oct-2-enoyl-[acp] ⇌ (3R)-3-Hydroxyoctanoyl-[acyl-carrier protein] | intracellular | 2.3.1.85, 2.3.1.86, 4.2.1.58, 4.2.1.59, 4.2.1.61 | NIS_0540 | -
MNXR195_i: (3R)-3-Hydroxyhexanoyl-[acyl-carrier-protein]:NADP+ oxidoreductase | H(+) + 3-Oxohexanoyl-[acp] + NADPH ⇌ (R)-3-Hydroxyhexanoyl-[acp] + NADP(+) | intracellular | 1.1.1.100, 2.3.1.85, 2.3.1.86 | NIS_0313 | -
MNXR151_i: (3R)-3-Hydroxybutanoyl-[acyl-carrier-protein] hydro-lyase | H2O + trans-Hex-2-enoyl-[acp] ⇌ (R)-3-Hydroxyhexanoyl-[acp] | intracellular | 2.3.1.85, 2.3.1.86, 4.2.1.58, 4.2.1.59 | NIS_0540 | -
MNXR15709_i: (3R)-3-Hydroxybutanoyl-[acyl-carrier protein]:NADP+ oxidoreductase | H(+) + acetoacetyl-[acyl-carrier protein] + NADPH ⇌ NADP(+) + (3R)-3-Hydroxybutanoyl-[acyl-carrier protein] | intracellular | 1.1.1.100, 2.3.1.85, 2.3.1.86 | NIS_0313 | -
MNXR7646_i: (3R)-3-Hydroxybutanoyl-[acyl-carrier-protein] hydro-lyase | H2O + But-2-enoyl-[acyl-carrier protein] ⇌ (3R)-3-Hydroxybutanoyl-[acyl-carrier protein] | intracellular | 4.2.1.58, 4.2.1.59 | NIS_0540 | -
MNXR1832_i: Tetradecanoyl-[acyl-carrier protein]:malonyl-CoA C-acyltransferase(decarboxylating, oxoacyl- and enoyl-reducing and thioester-hydrolysing) | H(+) + trans-Tetradec-2-enoyl-[acp] + NADPH ⇌ NADP(+) + myristoyl-[acyl-carrier protein] | intracellular | 1.3.1.10, 2.3.1.85 | NIS_1489 | -
MNXR36129_i: Tetradecanoyl-[acyl-carrier protein]:malonyl-[acyl-carrier-protein] C-acyltransferase (decarboxylating) | CO(2) + 3-oxopalmitoyl-[acyl-carrier protein] + holo-[acyl-carrier protein] ⇌ carboxyacetyl-[acyl-carrier protein] + myristoyl-[acyl-carrier protein] | intracellular | 2.3.1.179, 2.3.1.180, 2.3.1.41, 2.3.1.85, 2.3.1.86 | NIS_0315 | -
MNXR36022_i: Acyl-[acyl-carrier-protein]:malonyl-[acyl-carrier-protein] C-acyltransferase (decarboxylating) | acetyl-[acyl-carrier protein] + carboxyacetyl-[acyl-carrier protein] ⇌ acetoacetyl-[acyl-carrier protein] + CO(2) + holo-[acyl-carrier protein] | intracellular | 2.3.1.179, 2.3.1.180, 2.3.1.41, 2.3.1.85, 2.3.1.86 | NIS_0399 or NIS_0315 | -
MNXR35617_i: acetyl-CoA:[acyl-carrier-protein] S-acetyltransferase | CoA + acetyl-[acyl-carrier protein] ⇌ acetyl-CoA(4-) + holo-[acyl-carrier protein] | intracellular | 2.3.1.179, 2.3.1.180, 2.3.1.38, 2.3.1.41, 2.3.1.85, 2.3.1.86 | NIS_0399 | -
MNXR54913_i: dodecanoyl-[acyl-carrier-protein]:malonyl-[acyl-carrier-protein] C-acyltransferase (decarboxylating) | CO(2) + 3-Oxotetradecanoyl-[acp] + holo-[acyl-carrier protein] ⇌ carboxyacetyl-[acyl-carrier protein] + a dodecanoyl-[acp] | intracellular | 2.3.1.179, 2.3.1.180, 2.3.1.41, 2.3.1.85, 2.3.1.86 | NIS_0315 | -
MNXR55308_i: Dodecanoyl-[acyl-carrier protein]:malonyl-CoA C-acyltransferase(decarboxylating, oxoacyl- and enoyl-reducing) | H(+) + NADH(2-) + trans-Dodec-2-enoyl-[acp] ⇌ a dodecanoyl-[acp] + NAD(+) | intracellular | 1.3.1.9, 2.3.1.86 | NIS_1489 | -
MNXR55309_i: Dodecanoyl-[acyl-carrier protein]: malonyl-CoA C-acyltransferase(decarboxylating, oxoacyl- and enoyl-reducing and thioester-hydrolysing) | H(+) + trans-Dodec-2-enoyl-[acp] + NADPH ⇌ NADP(+) + a dodecanoyl-[acp] | intracellular | 1.3.1.10, 2.3.1.85 | NIS_1489 | -
MNXR36855_i: Dodecanoyl-[acyl-carrier-protein] hydrolase | H2O + a dodecanoyl-[acp] ⇌ H(+) + laurate + holo-[acyl-carrier protein] | intracellular | 3.1.2.14, 3.1.2.21 | - | -
MNXR36128_i: Decanoyl-[acyl-carrier protein]:malonyl-[acyl-carrier-protein] C-acyltransferase (decarboxylating) | CO(2) + 3-Oxododecanoyl-[acp] + holo-[acyl-carrier protein] ⇌ decanoyl-[acyl-carrier protein] + carboxyacetyl-[acyl-carrier protein] | intracellular | 2.3.1.179, 2.3.1.180, 2.3.1.41, 2.3.1.85, 2.3.1.86 | NIS_0315 | -
MNXR1825_i: Decanoyl-[acyl-carrier protein]:malonyl-CoA C-acyltransferase(decarboxylating, oxoacyl- and enoyl-reducing) | H(+) + NADH(2-) + trans-Dec-2-enoyl-[acp] ⇌ decanoyl-[acyl-carrier protein] + NAD(+) | intracellular | 1.3.1.9, 2.3.1.86 | NIS_1489 | -
MNXR1826_i: Decanoyl-[acyl-carrier protein]:malonyl-CoA C-acyltransferase(decarboxylating, oxoacyl- and enoyl-reducing and thioester-hydrolysing) | H(+) + trans-Dec-2-enoyl-[acp] + NADPH ⇌ decanoyl-[acyl-carrier protein] + NADP(+) | intracellular | 1.3.1.10, 2.3.1.85 | NIS_1489 | -
MNXR1848_i: Octanoyl-[acyl-carrier protein]:malonyl-CoA C-acyltransferase(decarboxylating, oxoacyl- and enoyl-reducing and thioester-hydrolysing) | H(+) + trans-Oct-2-enoyl-[acp] + NADPH ⇌ NADP(+) + octanoyl-[acyl-carrier protein] | intracellular | 1.3.1.10, 2.3.1.85 | NIS_1489 | -
MNXR1846_i: Hexanoyl-[acyl-carrier protein]:oxoacyl- and enoyl-reducing and thioester-hydrolysing) | H(+) + trans-Hex-2-enoyl-[acp] + NADPH ⇌ Hexanoyl-[acp] + NADP(+) | intracellular | 1.3.1.10, 2.3.1.85 | NIS_1489 | -
MNXR36126_i: hexanoyl-[acyl-carrier protein]:malonyl-[acyl-carrier-protein] C-acyltransferase (decarboxylating) | CO(2) + 3-Oxooctanoyl-[acp] + holo-[acyl-carrier protein] ⇌ carboxyacetyl-[acyl-carrier protein] + Hexanoyl-[acp] | intracellular | 2.3.1.179, 2.3.1.180, 2.3.1.41, 2.3.1.85, 2.3.1.86 | NIS_0315 | -
MNXR1845_i: Hexanoyl-[acyl-carrier protein]:malonyl-CoA C-acyltransferase(decarboxylating, oxoacyl- and enoyl-reducing) | H(+) + NADH(2-) + trans-Hex-2-enoyl-[acp] ⇌ Hexanoyl-[acp] + NAD(+) | intracellular | 1.3.1.9, 2.3.1.86 | NIS_1489 | -
MNXR1831_i: Tetradecanoyl-[acyl-carrier protein]:malonyl-CoA C-acyltransferase(decarboxylating, oxoacyl- and enoyl-reducing) | H(+) + NADH(2-) + trans-Tetradec-2-enoyl-[acp] ⇌ myristoyl-[acyl-carrier protein] + NAD(+) | intracellular | 1.3.1.9, 2.3.1.86 | NIS_1489 | -
MNXR1847_i: Octanoyl-[acyl-carrier protein]:malonyl-CoA C-acyltransferase(decarboxylating, oxoacyl- and enoyl-reducing) | H(+) + NADH(2-) + trans-Oct-2-enoyl-[acp] ⇌ NAD(+) + octanoyl-[acyl-carrier protein] | intracellular | 1.3.1.9, 2.3.1.86 | NIS_1489 | -
MNXR1843_i: Butyryl-[acyl-carrier protein]:malonyl-CoA C-acyltransferase(decarboxylating, oxoacyl- and enoyl-reducing) | H(+) + NADH(2-) + But-2-enoyl-[acyl-carrier protein] ⇌ Butyryl-[acp] + NAD(+) | intracellular | 1.3.1.9, 2.3.1.86 | NIS_1489 | -
MNXR36125_i: butyryl-[acyl-carrier protein]:malonyl-[acyl-carrier-protein] C-acyltransferase (decarboxylating) | CO(2) + 3-Oxohexanoyl-[acp] + holo-[acyl-carrier protein] ⇌ carboxyacetyl-[acyl-carrier protein] + Butyryl-[acp] | intracellular | 2.3.1.179, 2.3.1.180, 2.3.1.41, 2.3.1.85, 2.3.1.86 | NIS_0315 | -
MNXR1844_i: Butyryl-[acyl-carrier protein]:malonyl-CoA C-acyltransferase(decarboxylating, oxoacyl- and enoyl-reducing and thioester-hydrolysing) | H(+) + But-2-enoyl-[acyl-carrier protein] + NADPH ⇌ Butyryl-[acp] + NADP(+) | intracellular | 1.3.1.10 | NIS_1489 | -
MNXR36127_i: Octanoyl-[acyl-carrier protein]:malonyl-[acyl-carrier-protein] C-acyltransferase (decarboxylating) | CO(2) + 3-Oxodecanoyl-[acp] + holo-[acyl-carrier protein] ⇌ carboxyacetyl-[acyl-carrier protein] + octanoyl-[acyl-carrier protein] | intracellular | 2.3.1.179, 2.3.1.180, 2.3.1.41, 2.3.1.85, 2.3.1.86 | NIS_0315 | -
MNXR35619_i: Malonyl-CoA:[acyl-carrier-protein] S-malonyltransferase | CoA + carboxyacetyl-[acyl-carrier protein] ⇌ malonyl-CoA(5-) + holo-[acyl-carrier protein] | intracellular | 2.3.1.0, 2.3.1.39, 2.3.1.85, 2.3.1.86 | NIS_1211 | -
MNXR358_i: Acetyl-CoA:carbon-dioxide ligase (ADP-forming) | H(+) + malonyl-CoA(5-) + ADP + phosphate ⇌ acetyl-CoA(4-) + ATP + bicarbonate | intracellular | 6.4.1.2 | NIS_0316 or NIS_1198 or NIS_1644 or NIS_1645 | -
MNXR2003_i: Palmitate:CoA ligase (AMP-forming) | diphosphate(3-) + AMP + palmitoyl-CoA ⇌ palmitate + CoA + ATP | intracellular | 6.2.1.12, 6.2.1.3 | NIS_0535 | -